One subsystem of Croceibacter_0 (cgj-tang/MAMBO_MCMC_run), a genome-scale metabolic model of an organism or community that the file does not name: 13 reactions and 10 genes.
The model file names no subsystems; reactions are grouped by the subsystem or pathway that their identifiers have in BiGG, VMH, KEGG or MetaCyc, so a group may be only a fragment of its pathway.

1. L-Arginine carboxy-lyase, EC 4.1.1.19
   L-Arginine + H+ → CO2 + Agmatine  (cytosol_0)
   Genes: kb|g.381.peg.700

2. Agmatine amidinohydrolase, EC 3.5.3.11
   H2O + Agmatine → Urea + Putrescine  (cytosol_0)
   Genes: kb|g.381.peg.666

3. L-Proline:NAD+ 5-oxidoreductase, EC 1.5.1.2
   NAD + L-Proline ⇌ NADH + H+ + 1-Pyrroline-5-carboxylate  (cytosol_0)
   Genes: kb|g.381.peg.1954

4. L-Proline:NADP+ 5-oxidoreductase, EC 1.5.1.2
   NADP + L-Proline ⇌ NADPH + H+ + 1-Pyrroline-5-carboxylate  (cytosol_0)
   Genes: kb|g.381.peg.1954

5. D-Proline:oxygen oxidoreductase (deaminating), EC 1.4.3.3
   O2 + D-Proline → H2O2 + 1-Pyrroline-2-carboxylate  (cytosol_0)
   Genes: kb|g.381.peg.1086

6. cis-4-Hydroxy-D-proline:oxygen oxidoreductase (deaminating), EC 1.4.3.3
   O2 + cis-4-Hydroxy-D-proline → H2O2 + 1-Pyrroline-4-hydroxy-2-carboxylate  (cytosol_0)
   Genes: kb|g.381.peg.1086

7. Urea-1-carboxylate amidohydrolase, EC 3.5.1.54
   H2O + 3 H+ + Allophanate → 2 CO2 + 2 NH3  (cytosol_0)
   Genes: (kb|g.381.peg.885) and (kb|g.381.peg.116)

8. L-Ornithine:2-oxo-acid aminotransferase, EC 2.6.1.13
   2-Oxoglutarate + Ornithine ⇌ L-Glutamate + L-Glutamate5-semialdehyde  (cytosol_0)
   Genes: kb|g.381.peg.124

9. ATP:L-glutamate 5-phosphotransferase, EC 2.7.2.11
   ATP + L-Glutamate + H+ ⇌ ADP + L-Glutamyl 5-phosphate  (cytosol_0)
   Genes: kb|g.381.peg.1705

10. L-Glutamate-5-semialdehyde:NADP+ 5-oxidoreductase (phosphorylationg), EC 1.2.1.41
   NADPH + L-Glutamyl 5-phosphate → NADP + Phosphate + L-Glutamate5-semialdehyde  (cytosol_0)
   Genes: kb|g.381.peg.1720

11. L-Glutamate 5-semialdehyde:NAD+ oxidoreductase, EC 1.2.1.88, 1.5.1.12
   H2O + NAD + L-Glutamate5-semialdehyde → NADH + L-Glutamate + 2 H+  (cytosol_0)
   Genes: kb|g.381.peg.1028

12. L-glutamate 5-semialdehyde dehydratase (spontaneous)
   L-Glutamate5-semialdehyde → H2O + H+ + 1-Pyrroline-5-carboxylate  (cytosol_0)
   Genes: unknown gene

13. L-Ornithine carboxy-lyase, EC 4.1.1.17
   Ornithine + H+ → CO2 + Putrescine  (cytosol_0)
   Genes: unknown gene

Genes: kb|g.381.peg.700, kb|g.381.peg.1954, kb|g.381.peg.1028, kb|g.381.peg.1086, kb|g.381.peg.1720, kb|g.381.peg.1705, kb|g.381.peg.885, kb|g.381.peg.116, kb|g.381.peg.124, kb|g.381.peg.666

Subsystem: Arginine and proline metabolism